A KEGG organism pathway
Organism: Brachyspira hyodysenteriae WA1 (Prokaryotes > Bacteria > Spirochaetota > Brachyspira)
Derived from the reference map by orthology, which does not show that the pathway is active here.
Only part of this genome's gene assignments is listed here.

Genes:
BHWA1_00518: serine acetyltransferase-like protein [K00640; EC 2.3.1.30]
algI (BHWA1_01066): alginate O-acetyltransferase complex protein AlgI [K19294]
algI (BHWA1_02519): alginate O-acetyltransferase complex protein AlgI [K19294]

This pathway is Exopolysaccharide biosynthesis - Brachyspira hyodysenteriae WA1.
KEGG pathway bhy00543
Class: Metabolism > Glycan biosynthesis and metabolism

Extracellular polysaccharides or exopolysaccharides (EPS) are diverse macromolecules synthesized by microorganisms and secreted into the surrounding environment. Major parts of biofilms for bacterial communities are formed by exopolysaccharides, such as colonic acid, alginate, Psl polysaccharide, poly-N-acetyl-glucosamine and vibrio polysaccharide. Other examples of EPSs include amylovoran and stewartan in plant-pathogenic bacteria, as well as industrially used xanthan.
